Galactose metabolism in Staphylococcus aureus HI111
Subsystem of AGORA2 Staphylococcus aureus HI111, a genome-scale metabolic model of Staphylococcus aureus HI111, version 2.01. It holds 9 reactions and 6 genes.

1. 6-phospho-beta-galactosidase, EC 3.2.1.85
   H2O + Lactose 6-phosphate ⇌ 6-Phospho-D-galactose + D-glucose  (cytosol)

2. 6-phospho-beta-galactosidase, EC 3.2.1.85
   H2O + Lactose 6-phosphate ⇌ 6-Phospho-D-galactose + beta D-glucose  (cytosol)
   Genes: SW9_RS13610

3. galactose-6-phosphate isomerase, EC 5.3.1.26
   6-Phospho-D-galactose ⇌ D-Tagatose 6-phosphate  (cytosol)

4. Galactitol-1-phosphate dehydrogenase, EC 1.1.1.251
   Galactitol 1-phosphate + NAD+ ⇌ H+ + NADH + D-Tagatose 6-phosphate  (cytosol)
   Genes: SW9_RS17200

5. Galactokinase, EC 2.7.1.6
   ATP + D-Galactose → ADP + D-galactopyranose 1-phosphate + H+  (cytosol)

6. UDPglucose-Hexose-1-Phosphate Uridylyltransferase, EC 2.7.7.12
   D-galactopyranose 1-phosphate + UDPglucose ⇌ D-Glucose 1-phosphate + UDP-D-galactose(2-)  (cytosol)

7. UTP-Glucose-1-Phosphate Uridylyltransferase, EC 2.7.7.9
   D-Glucose 1-phosphate + H+ + UTP ⇌ Diphosphate + UDPglucose  (cytosol)
   Genes: SW9_RS15110

8. UDPglucose 4-Epimerase, EC 5.1.3.2
   UDPglucose ⇌ UDP-D-galactose(2-)  (cytosol)
   Genes: SW9_RS16815 or SW9_RS16640

9. Tagatose-bisphosphate aldolase, EC 4.1.2.40
   D-Tagatose 1,6-biphosphate ⇌ Dihydroxyacetone phosphate + Glyceraldehyde 3-phosphate  (cytosol)
   Genes: SW9_RS13625